Pathway: Cationic antimicrobial peptide (CAMP) resistance - Burkholderia sp. MS389
KEGG pathway burm01503
Organism: Burkholderia sp. MS389 (Prokaryotes > Bacteria > Betaproteobacteria > Burkholderia)
Derived from the reference map by orthology, which does not show that the pathway is active here.
Only part of this genome's gene assignments is listed here.
Class: Human Diseases > Drug resistance: antimicrobial

[Interactions and regulation (reference wiring, genes placed by orthology)]
  GJG85_13880 [acrA] group (GJG85_13880 [acrA], GJG85_18305 [acrA], GJG85_20060 [acrA], GJG85_30650 [acrA], GJG85_34495 [acrA]) binds GJG85_20565 [tolC].
  lpxA activates KDO2-lipid A.

[Genes]
  lpxA (GJG85_10585): (GenBank) acyl-ACP--UDP-N-acetylglucosamine O-acyltransferase [K00677; EC 2.3.1.129]
  GJG85_13640: AMIN domain-containing protein [K01448; EC 3.5.1.28]
  GJG85_21460: cell wall hydrolase [K01448; EC 3.5.1.28]
  GJG85_13880: efflux RND transporter periplasmic adaptor subunit [K03585]
  GJG85_18305: efflux RND transporter periplasmic adaptor subunit [K03585]
  GJG85_20060: efflux RND transporter periplasmic adaptor subunit [K03585]
  GJG85_30650: efflux RND transporter periplasmic adaptor subunit [K03585]
  GJG85_34495: efflux RND transporter periplasmic adaptor subunit [K03585]
  GJG85_15445: thioredoxin domain-containing protein [K03673; EC 1.8.4.15]
  GJG85_11090: peptidyl-prolyl cis-trans isomerase [K03767; EC 5.2.1.8]
  GJG85_05610: Do family serine endopeptidase [K04771; EC 3.4.21.107]
  GJG85_13915: Do family serine endopeptidase [K04771; EC 3.4.21.107]
  GJG85_19510: PDZ domain-containing protein [K04771; EC 3.4.21.107]
  GJG85_09585: glycosyltransferase [K10012; EC 2.4.2.53]
  GJG85_20565: TolC family protein [K12340]
  mprF (GJG85_19325): (GenBank) bifunctional lysylphosphatidylglycerol flippase/synthetase MprF [K14205; EC 2.3.2.3]
